One subsystem of AGORA2 Enterococcus faecalis B3286, a genome-scale metabolic model of Enterococcus faecalis B3286, version 2.01: 174 reactions and 180 genes (part 1 of 2).

1. 1,5-Diaminopentane (cadaverine) export
   1,5-Diaminopentane [cytosol] -> 1,5-Diaminopentane [extracellular space]

2. 2-Oxobutanoate transport via proton symport, reversible
   2-Oxobutanoate [extracellular space] + H+ [extracellular space] <-> 2-Oxobutanoate [cytosol] + H+ [cytosol]

3. 4-aminobenzoic acid transport via proton symport
   4-Aminobenzoate [extracellular space] + H+ [extracellular space] -> 4-Aminobenzoate [cytosol] + H+ [cytosol]

4. 5-Fluorouracil transport via Faciliated Diffusion
   5-Fluorouracil [extracellular space] <-> 5-Fluorouracil [cytosol]

5. Acetaldehyde Reversible Transport
   Acetaldehyde [extracellular space] <-> Acetaldehyde [cytosol]

6. N-acetylglucosamine transport via proton symport irreversible
   N-acetyl-D-glucosamine [extracellular space] + H+ [extracellular space] -> N-acetyl-D-glucosamine [cytosol] + H+ [cytosol]

7. N-Acetyl-D-glucosamine transport via PEP:Pyr PTS, EC 2.7.1.69
   N-acetyl-D-glucosamine [extracellular space] + Phosphoenolpyruvate [cytosol] -> N-acetyl-D-glucosamine 6-phosphate(2-) [cytosol] + Pyruvate [cytosol]
   Genes: (SQ1_RS11625 or SQ1_RS06825 or SQ1_RS06830) and (SQ1_RS11625 or SQ1_RS06830 or SQ1_RS06825) and unknown gene and SQ1_RS07675

8. Transport of Pyruvate Reversible via Proton Symport
   H+ [extracellular space] + Pyruvate [extracellular space] <-> H+ [cytosol] + Pyruvate [cytosol]

9. R acetoin diffusion
   (R)-Acetoin [extracellular space] <-> (R)-Acetoin [cytosol]

10. acetate transporter
   Acetate [extracellular space] <-> Acetate [cytosol]

11. adenine transport in via proton symport
   Adenine [extracellular space] + H+ [extracellular space] -> Adenine [cytosol] + H+ [cytosol]

12. Adenosine Transport Cnt3
   Adenosine [extracellular space] + H+ [extracellular space] <-> Adenosine [cytosol] + H+ [cytosol]

13. Adenosylcobalamin transport via ABC system
   Adenosylcobalamin [extracellular space] + ATP [cytosol] + H2O [cytosol] -> Adenosylcobalamin [cytosol] + ADP [cytosol] + H+ [cytosol] + phosphate [cytosol]
   Genes: 1157397.3.1631_56.peg

14. L-alanyl-L-aspartate transport via ABC system
   L-alanyl-L-aspartate [extracellular space] + ATP [cytosol] + H2O [cytosol] -> ADP [cytosol] + L-alanyl-L-aspartate [cytosol] + H+ [cytosol] + phosphate [cytosol]
   Genes: (SQ1_RS19330 or SQ1_RS08605) or (SQ1_RS08595 or SQ1_RS19320) or (SQ1_RS19335 or SQ1_RS08600) or (SQ1_RS09415 or SQ1_RS20535 or SQ1_RS19200 or SQ1_RS12925 or SQ1_RS16935 or SQ1_RS04530 or SQ1_RS11615 or SQ1_RS19005 or SQ1_RS19315 or SQ1_RS08125 or SQ1_RS08580)

15. L-alanyl-L-glutamine transport via ABC system
   L-alanyl-L-glutamine [extracellular space] + ATP [cytosol] + H2O [cytosol] -> ADP [cytosol] + L-alanyl-L-glutamine [cytosol] + H+ [cytosol] + phosphate [cytosol]
   Genes: (SQ1_RS19330 or SQ1_RS08605) or (SQ1_RS08595 or SQ1_RS19320) or (SQ1_RS08600 or SQ1_RS19335) or (SQ1_RS19005 or SQ1_RS19315 or SQ1_RS08580 or SQ1_RS08125 or SQ1_RS09415 or SQ1_RS20535 or SQ1_RS19200 or SQ1_RS12925 or SQ1_RS16935 or SQ1_RS11615 or SQ1_RS04530)

16. L-alanyl-L-glutamate transport via ABC system
   L-alanyl-L-glutamate [extracellular space] + ATP [cytosol] + H2O [cytosol] -> ADP [cytosol] + L-alanyl-L-glutamate [cytosol] + H+ [cytosol] + phosphate [cytosol]
   Genes: (SQ1_RS08605 or SQ1_RS19330) or (SQ1_RS19320 or SQ1_RS08595) or (SQ1_RS19335 or SQ1_RS08600) or (SQ1_RS08125 or SQ1_RS08580 or SQ1_RS19005 or SQ1_RS19315 or SQ1_RS16935 or SQ1_RS11615 or SQ1_RS04530 or SQ1_RS09415 or SQ1_RS12925 or SQ1_RS20535 or SQ1_RS19200)

17. L-alanylglycine transport via ABC system
   L-alanylglycine [extracellular space] + ATP [cytosol] + H2O [cytosol] -> ADP [cytosol] + L-alanylglycine [cytosol] + H+ [cytosol] + phosphate [cytosol]
   Genes: (SQ1_RS19330 or SQ1_RS08605) or (SQ1_RS08595 or SQ1_RS19320) or (SQ1_RS19335 or SQ1_RS08600) or (SQ1_RS09415 or SQ1_RS12925 or SQ1_RS20535 or SQ1_RS19200 or SQ1_RS16935 or SQ1_RS11615 or SQ1_RS04530 or SQ1_RS19005 or SQ1_RS19315 or SQ1_RS08580 or SQ1_RS08125)

18. L-alanyl-L-histidine transport via ABC system
   L-alanyl-L-histidine [extracellular space] + ATP [cytosol] + H2O [cytosol] -> ADP [cytosol] + L-alanyl-L-histidine [cytosol] + H+ [cytosol] + phosphate [cytosol]
   Genes: (SQ1_RS08605 or SQ1_RS19330) or (SQ1_RS08595 or SQ1_RS19320) or (SQ1_RS08600 or SQ1_RS19335) or (SQ1_RS16935 or SQ1_RS11615 or SQ1_RS04530 or SQ1_RS09415 or SQ1_RS20535 or SQ1_RS12925 or SQ1_RS19200 or SQ1_RS08580 or SQ1_RS08125 or SQ1_RS19005 or SQ1_RS19315)

19. L-alanyl-L-leucine transport via ABC system
   L-alanyl-L-leucine [extracellular space] + ATP [cytosol] + H2O [cytosol] -> ADP [cytosol] + L-alanyl-L-leucine [cytosol] + H+ [cytosol] + phosphate [cytosol]
   Genes: (SQ1_RS08605 or SQ1_RS19330) or (SQ1_RS08595 or SQ1_RS19320) or (SQ1_RS19335 or SQ1_RS08600) or (SQ1_RS16935 or SQ1_RS11615 or SQ1_RS04530 or SQ1_RS09415 or SQ1_RS12925 or SQ1_RS20535 or SQ1_RS19200 or SQ1_RS08125 or SQ1_RS08580 or SQ1_RS19005 or SQ1_RS19315)

20. Transport of Alanine via Pat4
   L-alanine [extracellular space] <-> L-alanine [cytosol]
   Genes: 1157397.3.1118.peg

21. L-alanyl-L-threonine transport via ABC system
   L-alanyl-L-threonine [extracellular space] + ATP [cytosol] + H2O [cytosol] -> ADP [cytosol] + L-alanyl-L-threonine [cytosol] + H+ [cytosol] + phosphate [cytosol]
   Genes: (SQ1_RS08605 or SQ1_RS19330) or (SQ1_RS08595 or SQ1_RS19320) or (SQ1_RS19335 or SQ1_RS08600) or (SQ1_RS19315 or SQ1_RS19005 or SQ1_RS08125 or SQ1_RS08580 or SQ1_RS20535 or SQ1_RS19200 or SQ1_RS12925 or SQ1_RS09415 or SQ1_RS11615 or SQ1_RS04530 or SQ1_RS16935)

22. Allatoin transport in via proton symport
   Allantoin [extracellular space] + H+ [extracellular space] <-> Allantoin [cytosol] + H+ [cytosol]
   Genes: SQ1_RS20075 or SQ1_RS18805

23. arbutin transport via PEP:Pyr PTS
   Arbutin [extracellular space] + Phosphoenolpyruvate [cytosol] -> Arbutin 6-phosphate [cytosol] + Pyruvate [cytosol]
   Genes: (SQ1_RS12055 or SQ1_RS16355 or SQ1_RS05480) and (SQ1_RS05480 or SQ1_RS16355 or SQ1_RS12055) and SQ1_RS07675 and unknown gene and (SQ1_RS12055 or SQ1_RS16355 or SQ1_RS05480)

24. L-arabinose transport via ABC system, EC 3.6.3.17
   L-arabinose [extracellular space] + ATP [cytosol] + H2O [cytosol] -> ADP [cytosol] + L-arabinose [cytosol] + H+ [cytosol] + phosphate [cytosol]
   Genes: (SQ1_RS14995 and SQ1_RS14990 and SQ1_RS14985) or SQ1_RS08735

25. L-arginine transport via ABC system, EC 3.6.3.21
   L-arginine [extracellular space] + ATP [cytosol] + H2O [cytosol] -> ADP [cytosol] + L-arginine [cytosol] + H+ [cytosol] + phosphate [cytosol]
   Genes: 1157397.3.239_30.peg or 1157397.3.918_30.peg

26. Y+Lat2 Utilized Transport
   L-arginine [extracellular space] + Ornithine [cytosol] <-> L-arginine [cytosol] + Ornithine [extracellular space]
   Genes: 1157397.3.148.peg

27. L arginine transport in via proton symport
   L-arginine [extracellular space] + H+ [extracellular space] -> L-arginine [cytosol] + H+ [cytosol]

28. arsenobetaine transport in via ABC system
   Arsenobetaine [extracellular space] + ATP [cytosol] + H2O [cytosol] -> ADP [cytosol] + Arsenobetaine [cytosol] + H+ [cytosol] + phosphate [cytosol]
   Genes: SQ1_RS16550 and SQ1_RS16545 and SQ1_RS16550

29. L-asparagine reversible transport via proton symport
   L-asparagine [extracellular space] + H+ [extracellular space] <-> L-asparagine [cytosol] + H+ [cytosol]

30. L-aspartate reversible transport via proton symport
   L-aspartate [extracellular space] + H+ [extracellular space] <-> L-aspartate [cytosol] + H+ [cytosol]

31. Calcium transport via proton antiport, irreversible
   calcium(2+) [extracellular space] + H+ [cytosol] -> calcium(2+) [cytosol] + H+ [extracellular space]

32. Cob(1)alamin transport via ABC system, EC 3.6.3.33
   ATP [cytosol] + Cob(I)alamin [extracellular space] + H2O [cytosol] -> ADP [cytosol] + Cob(I)alamin [cytosol] + H+ [cytosol] + phosphate [cytosol]
   Genes: SQ1_RS12210 and SQ1_RS12205 and SQ1_RS12200 and unknown gene

33. Cob(II)alamin transport via ABC system
   ATP [cytosol] + Cob(II)alamin [extracellular space] + H2O [cytosol] -> ADP [cytosol] + Cob(II)alamin [cytosol] + H+ [cytosol] + phosphate [cytosol]
   Genes: SQ1_RS12200 and SQ1_RS12205 and SQ1_RS12210

34. cadmium transport out via ABC system, EC 3.6.3.3, 3.6.3.46
   ATP [cytosol] + Cadmium [cytosol] + H2O [cytosol] -> ADP [cytosol] + Cadmium [extracellular space] + H+ [cytosol] + phosphate [cytosol]
   Genes: SQ1_RS16475 or SQ1_RS11070 or SQ1_RS08425 or SQ1_RS07900

35. cellobiose transport via PEPPyr PTS
   cellobiose [extracellular space] + Phosphoenolpyruvate [cytosol] -> 6-Phospho-beta-D-glucosyl-(1,4)-D-glucose [cytosol] + Pyruvate [cytosol]
   Genes: ((SQ1_RS05585 or SQ1_RS08250 or SQ1_RS09095 or SQ1_RS15160 or SQ1_RS09125 or SQ1_RS09895 or SQ1_RS11685 or SQ1_RS13200) and SQ1_RS09120) or (SQ1_RS09090 or SQ1_RS09115 or SQ1_RS09890 or SQ1_RS12820)

36. L-cysteinylglycine transport via ABC system
   ATP [cytosol] + L-cysteinylglycine [extracellular space] + H2O [cytosol] -> ADP [cytosol] + L-cysteinylglycine [cytosol] + H+ [cytosol] + phosphate [cytosol]
   Genes: (SQ1_RS08605 or SQ1_RS19330) or (SQ1_RS08595 or SQ1_RS19320) or (SQ1_RS08600 or SQ1_RS19335) or (SQ1_RS19315 or SQ1_RS19005 or SQ1_RS08580 or SQ1_RS08125 or SQ1_RS20535 or SQ1_RS12925 or SQ1_RS19200 or SQ1_RS09415 or SQ1_RS11615 or SQ1_RS04530 or SQ1_RS16935)

37. choline transport via ABC system
   ATP [cytosol] + Choline [extracellular space] + H2O [cytosol] -> ADP [cytosol] + Choline [cytosol] + H+ [cytosol] + phosphate [cytosol]
   Genes: SQ1_RS08390 and SQ1_RS08380 and SQ1_RS08385 and SQ1_RS08375

38. Choline ABC transport
   ATP [cytosol] + Choline sulfate [extracellular space] + H2O [cytosol] -> ADP [cytosol] + Choline sulfate [cytosol] + H+ [cytosol] + phosphate [cytosol]
   Genes: SQ1_RS08390 and SQ1_RS08375 and SQ1_RS08385 and SQ1_RS08380

39. citrate transport in via proton symport
   Citrate [extracellular space] + H+ [extracellular space] -> Citrate [cytosol] + H+ [cytosol]

40. CO2 Transporter via Diffusion
   CO2 [extracellular space] <-> CO2 [cytosol]

41. cobalt transport in/out via permease (no H+)
   Co2+ [cytosol] <-> Co2+ [extracellular space]
   Genes: SQ1_RS08965

42. L-carnitine transport via ABC system
   ATP [cytosol] + L-Carnitine [extracellular space] + H2O [cytosol] -> ADP [cytosol] + L-Carnitine [cytosol] + H+ [cytosol] + phosphate [cytosol]
   Genes: SQ1_RS08390 and SQ1_RS08385 and SQ1_RS08380 and SQ1_RS08375

43. cytosine transport in via proton symport
   cytosine [extracellular space] + H+ [extracellular space] -> cytosine [cytosol] + H+ [cytosol]
   Genes: SQ1_RS20075

44. Crotono-betaine ABC transport
   ATP [cytosol] + crotonobetaine [extracellular space] + H2O [cytosol] -> ADP [cytosol] + crotonobetaine [cytosol] + H+ [cytosol] + phosphate [cytosol]
   Genes: SQ1_RS16550 and SQ1_RS16545 and SQ1_RS16550

45. L-cysteine reversible transport via proton symport
   L-cysteine [extracellular space] + H+ [extracellular space] <-> L-cysteine [cytosol] + H+ [cytosol]

46. Gemcitabine (2,2-difluorodeoxycytidine) Purine nucleoside ABC transporter
   ATP [cytosol] + Gemcitabine [extracellular space] + H2O [cytosol] -> ADP [cytosol] + Gemcitabine [cytosol] + H+ [cytosol] + phosphate [cytosol]
   Genes: 1157397.3.175_22.peg or 1157397.3.176_22.peg or 1157397.3.177_23.peg or 1157397.3.178_24.peg or 1157397.3.179_25.peg

47. 2,2-Difluorodeoxyuridine export
   2,2-Difluorodeoxyuridine [cytosol] -> 2,2-Difluorodeoxyuridine [extracellular space]
   Genes: 1157397.3.175_22.peg or 1157397.3.176_22.peg or 1157397.3.177_23.peg or 1157397.3.178_24.peg or 1157397.3.179_25.peg

48. L-Dopa/Dopamine antiport
   L-dopa [extracellular space] + Dopamine [cytosol] <-> L-dopa [cytosol] + Dopamine [extracellular space]
   Genes: 1157397.3.672.peg

49. L-Dopa/Dopamine antiport via Na+ and proton
   L-dopa [extracellular space] + Dopamine [cytosol] + H+ [cytosol] + Sodium [extracellular space] <-> L-dopa [cytosol] + Dopamine [extracellular space] + H+ [extracellular space] + Sodium [cytosol]
   Genes: 1157397.3.673.peg

50. Deoxyribose transport via ABC system
   ATP [cytosol] + 2-deoxy-D-ribose [extracellular space] + H2O [cytosol] -> ADP [cytosol] + 2-deoxy-D-ribose [cytosol] + H+ [cytosol] + phosphate [cytosol]
   Genes: unknown genes and SQ1_RS18620 and unknown gene

51. Ethanolamine transport in via proton symport
   Ethanolamine [extracellular space] + H+ [extracellular space] -> Ethanolamine [cytosol] + H+ [cytosol]
   Genes: SQ1_RS12110

52. ethanol reversible transport via proton symport
   Ethanol [extracellular space] + H+ [extracellular space] <-> Ethanol [cytosol] + H+ [cytosol]

53. 5-fluorocytosine transport via Faciliated Diffusion
   5-Fluorocytosine [extracellular space] <-> 5-Fluorocytosine [cytosol]

54. iron (II) transport via ABC system
   ATP [cytosol] + Fe2+ [extracellular space] + H2O [cytosol] -> ADP [cytosol] + Fe2+ [cytosol] + H+ [cytosol] + phosphate [cytosol]
   Genes: SQ1_RS06465

55. iron (III) transport via ABC system, EC 3.6.3.30
   ATP [cytosol] + Fe3+ [extracellular space] + H2O [cytosol] -> ADP [cytosol] + Fe3+ [cytosol] + H+ [cytosol] + phosphate [cytosol]

56. Ferrichrome transport via ABC module
   ATP [cytosol] + Ferrichrome [extracellular space] + H2O [cytosol] -> ADP [cytosol] + Ferrichrome [cytosol] + H+ [cytosol] + phosphate [cytosol]
   Genes: (SQ1_RS19210 and (SQ1_RS19215 or SQ1_RS19220) and SQ1_RS19205) or unknown genes and SQ1_RS04935 and unknown gene)

57. Folate Transport by ABCa11
   ATP [cytosol] + Folate [cytosol] + H2O [cytosol] -> ADP [cytosol] + Folate [extracellular space] + H+ [cytosol] + phosphate [cytosol]
   Genes: 1157397.3.963_25.peg

58. Folate secretion
   Folate [cytosol] -> Folate [extracellular space]

59. formate transport in via proton symport
   Formate [extracellular space] + H+ [extracellular space] <-> Formate [cytosol] + H+ [cytosol]
   Genes: SQ1_RS19145 or SQ1_RS11000

60. D-fructose transport via PEP:Pyr PTS
   D-Fructose [extracellular space] + Phosphoenolpyruvate [cytosol] -> D-Fructose 1-phosphate [cytosol] + Pyruvate [cytosol]
   Genes: SQ1_RS07705 and SQ1_RS07675 and SQ1_RS07705 and SQ1_RS07705 and unknown gene

61. Transport of D-Fructose via Uniport
   D-Fructose [extracellular space] <-> D-Fructose [cytosol]

62. Galactitol transport via PEP:Pyr PTS
   galactitol [extracellular space] + Phosphoenolpyruvate [cytosol] -> Galactitol 1-phosphate [cytosol] + Pyruvate [cytosol]
   Genes: unknown genes and SQ1_RS07675 and unknown genes

63. D-galactose transport via ABC system, EC 3.6.3.17
   ATP [cytosol] + D-Galactose [extracellular space] + H2O [cytosol] -> ADP [cytosol] + D-Galactose [cytosol] + H+ [cytosol] + phosphate [cytosol]

64. Galactose Transport (Uniport)
   D-Galactose [extracellular space] <-> D-Galactose [cytosol]

65. D-glucosamine transport via PEP:Pyr PTS
   D-Glucosamine [extracellular space] + Phosphoenolpyruvate [cytosol] -> D-Glucosamine 6-phosphate [cytosol] + Pyruvate [cytosol]
   Genes: SQ1_RS07675 and unknown gene

66. gbbtn[c] ABC transport
   ATP [cytosol] + gamma-butyrobetaine [extracellular space] + H2O [cytosol] -> ADP [cytosol] + gamma-butyrobetaine [cytosol] + H+ [cytosol] + phosphate [cytosol]
   Genes: SQ1_RS16550 and SQ1_RS16550 and SQ1_RS16545

67. D-gluconate transport via proton symport, reversible
   D-gluconate [extracellular space] + H+ [extracellular space] <-> D-gluconate [cytosol] + H+ [cytosol]

68. D-glucose transport via ABC system, EC 3.6.3.17
   ATP [cytosol] + D-glucose [extracellular space] + H2O [cytosol] -> ADP [cytosol] + D-glucose [cytosol] + H+ [cytosol] + phosphate [cytosol]
   Genes: (SQ1_RS14985 and SQ1_RS14990 and SQ1_RS14995) or SQ1_RS08735

69. D-glucose transport via PEP:Pyr PTS
   D-glucose [extracellular space] + Phosphoenolpyruvate [cytosol] -> D-Glucose 6-phosphate [cytosol] + Pyruvate [cytosol]
   Genes: unknown genes and SQ1_RS15765) or unknown genes and SQ1_RS07675 and SQ1_RS15765 and unknown gene) or ((SQ1_RS08830 or SQ1_RS04365) and (SQ1_RS04365 or SQ1_RS08830))

70. L-glutamine transport via ABC system, EC 3.6.3.21
   ATP [cytosol] + L-glutamine [extracellular space] + H2O [cytosol] -> ADP [cytosol] + L-glutamine [cytosol] + H+ [cytosol] + phosphate [cytosol]
   Genes: 1157397.3.1665_24.peg

71. L-glutamate transport via proton symport, reversible
   L-glutamate [extracellular space] + H+ [extracellular space] <-> L-glutamate [cytosol] + H+ [cytosol]
   Genes: SQ1_RS06040

72. Glycyl-L-asparagine transport via ABC system
   ATP [cytosol] + Glycyl-L-asparagine [extracellular space] + H2O [cytosol] -> ADP [cytosol] + Glycyl-L-asparagine [cytosol] + H+ [cytosol] + phosphate [cytosol]
   Genes: (SQ1_RS19330 or SQ1_RS08605) or (SQ1_RS19320 or SQ1_RS08595) or (SQ1_RS08600 or SQ1_RS19335) or (SQ1_RS19005 or SQ1_RS19315 or SQ1_RS08580 or SQ1_RS08125 or SQ1_RS09415 or SQ1_RS19200 or SQ1_RS20535 or SQ1_RS12925 or SQ1_RS16935 or SQ1_RS11615 or SQ1_RS04530)

73. Glycyl-L-aspartate transport via ABC system
   ATP [cytosol] + Glycyl-L-aspartate [extracellular space] + H2O [cytosol] -> ADP [cytosol] + Glycyl-L-aspartate [cytosol] + H+ [cytosol] + phosphate [cytosol]
   Genes: (SQ1_RS08605 or SQ1_RS19330) or (SQ1_RS19320 or SQ1_RS08595) or (SQ1_RS08600 or SQ1_RS19335) or (SQ1_RS11615 or SQ1_RS04530 or SQ1_RS16935 or SQ1_RS19200 or SQ1_RS20535 or SQ1_RS12925 or SQ1_RS09415 or SQ1_RS08125 or SQ1_RS08580 or SQ1_RS19315 or SQ1_RS19005)

74. Glycine betaine transport via ABC system
   ATP [cytosol] + glycine betaine [extracellular space] + H2O [cytosol] -> ADP [cytosol] + glycine betaine [cytosol] + H+ [cytosol] + phosphate [cytosol]
   Genes: (SQ1_RS16545 and SQ1_RS16550 and SQ1_RS16550) or SQ1_RS07495 or SQ1_RS07500 or SQ1_RS16545

75. Gly-Cys ABC transporter
   ATP [cytosol] + Gly-Cys [extracellular space] + H2O [cytosol] -> ADP [cytosol] + Gly-Cys [cytosol] + H+ [cytosol] + phosphate [cytosol]
   Genes: (SQ1_RS08605 or SQ1_RS19330) or (SQ1_RS19320 or SQ1_RS08595) or (SQ1_RS08600 or SQ1_RS19335) or (SQ1_RS16935 or SQ1_RS11615 or SQ1_RS04530 or SQ1_RS09415 or SQ1_RS20535 or SQ1_RS19200 or SQ1_RS12925 or SQ1_RS08125 or SQ1_RS08580 or SQ1_RS19005 or SQ1_RS19315)

76. Glycerol Transport via Channel
   Glycerol [cytosol] <-> Glycerol [extracellular space]
   Genes: SQ1_RS13555 or SQ1_RS13090

77. Glycyl-L-glutamine transport via ABC system
   ATP [cytosol] + Glycyl-L-glutamine [extracellular space] + H2O [cytosol] -> ADP [cytosol] + Glycyl-L-glutamine [cytosol] + H+ [cytosol] + phosphate [cytosol]
   Genes: (SQ1_RS19330 or SQ1_RS08605) or (SQ1_RS19320 or SQ1_RS08595) or (SQ1_RS08600 or SQ1_RS19335) or (SQ1_RS19005 or SQ1_RS19315 or SQ1_RS08125 or SQ1_RS08580 or SQ1_RS09415 or SQ1_RS20535 or SQ1_RS12925 or SQ1_RS19200 or SQ1_RS16935 or SQ1_RS11615 or SQ1_RS04530)

78. Glycyl-L-glutamate transport via ABC system
   ATP [cytosol] + Glycyl-L-glutamate [extracellular space] + H2O [cytosol] -> ADP [cytosol] + Glycyl-L-glutamate [cytosol] + H+ [cytosol] + phosphate [cytosol]
   Genes: (SQ1_RS08605 or SQ1_RS19330) or (SQ1_RS08595 or SQ1_RS19320) or (SQ1_RS08600 or SQ1_RS19335) or (SQ1_RS08580 or SQ1_RS08125 or SQ1_RS19315 or SQ1_RS19005 or SQ1_RS11615 or SQ1_RS04530 or SQ1_RS16935 or SQ1_RS19200 or SQ1_RS20535 or SQ1_RS12925 or SQ1_RS09415)

79. Transport of Glycylleucine by the Apical Pept1 Amino Acid Transporters
   Glycylleucine [extracellular space] + H+ [extracellular space] -> Glycylleucine [cytosol] + H+ [cytosol]
   Genes: (SQ1_RS08605 or SQ1_RS19330) or (SQ1_RS19320 or SQ1_RS08595) or (SQ1_RS19335 or SQ1_RS08600) or (SQ1_RS11615 or SQ1_RS04530 or SQ1_RS16935 or SQ1_RS20535 or SQ1_RS12925 or SQ1_RS19200 or SQ1_RS09415 or SQ1_RS08580 or SQ1_RS08125 or SQ1_RS19315 or SQ1_RS19005)

80. Glycyl-L-methionine transport via ABC system
   ATP [cytosol] + Glycyl-L-methionine [extracellular space] + H2O [cytosol] -> ADP [cytosol] + Glycyl-L-methionine [cytosol] + H+ [cytosol] + phosphate [cytosol]
   Genes: (SQ1_RS08605 or SQ1_RS19330) or (SQ1_RS19320 or SQ1_RS08595) or (SQ1_RS19335 or SQ1_RS08600) or (SQ1_RS12925 or SQ1_RS20535 or SQ1_RS19200 or SQ1_RS09415 or SQ1_RS11615 or SQ1_RS04530 or SQ1_RS16935 or SQ1_RS19315 or SQ1_RS19005 or SQ1_RS08125 or SQ1_RS08580)

Subsystem: Transport, extracellular